AGORA2 Rhodococcus erythropolis XP: Pyruvate metabolism
Organism: Rhodococcus erythropolis XP
16 reactions and 57 genes.

- Aminoacetaldehyde + H2O + NAD+ <=> Glycine + 2 H+ + NADH in the cytosol. aldehyde dehydrogenase (aminoacetaldehyde, nad[c]) (EC 1.2.1.3), encoded by KEI_RS0104400 or KEI_RS0134615 or KEI_RS0114040 or KEI_RS0100085 or KEI_RS0117880 or KEI_RS0131815 or KEI_RS0126120 or KEI_RS0132310 or KEI_RS0108250 or KEI_RS0132375 or KEI_RS35290 or KEI_RS0131910 or KEI_RS0108980 or KEI_RS0118000 or KEI_RS0108720 or KEI_RS0105685 or KEI_RS0100135 or KEI_RS0133310 or KEI_RS0111795.
- Acetaldehyde + CoA + NAD+ <=> Acetyl-CoA + H+ + NADH in the cytosol. acetaldehyde dehydrogenase (acetylating) (EC 1.2.1.10), no gene assigned.
- Acetyl-CoA + Carboxybiotin-carboxyl-carrier protein => Holocarboxylase (biotin covalent bound to Lys residue of apoC) + Malonyl-CoA in the cytosol. Acetyl-CoA:carbon-dioxide ligase (ADP-forming) (EC 6.4.1.2), encoded by (KEI_RS0110710 or KEI_RS0103900 or KEI_RS0120485 or KEI_RS0110165 or KEI_RS0132245) and (KEI_RS0132245 or KEI_RS0110165 or KEI_RS0120485 or KEI_RS0110710 or KEI_RS0103900).
- Acetyl-CoA + phosphate <=> Acetyl phosphate + CoA in the cytosol. phosphotransacetylase (EC 2.3.1.8), encoded by KEI_RS0131115.
- Acetate + ATP <=> Acetyl phosphate + ADP in the cytosol. acetate kinase (EC 2.7.2.1), encoded by KEI_RS0131120.
- Acetyl phosphate + H2O => Acetate + H+ + phosphate in the cytosol. acylphosphatase (2) (EC 3.6.1.7), encoded by KEI_RS0121755.
- CO2 + NADH + Succinyl-CoA => 2-Oxoglutarate + CoA + NAD+ in the cytosol. 2-Oxogluterate synthase (EC 1.2.4.2, 1.8.1.4, 2.3.1.61), encoded by KEI_RS0130070 or KEI_RS0130070.
- D-Glyceraldehyde + H+ + NADH <=> Glycerol + NAD+ in the cytosol. alcohol dehydrogenase (glycerol) (EC 1.1.1.1), encoded by KEI_RS0126350 or KEI_RS0131820 or KEI_RS0122455 or KEI_RS0113160 or KEI_RS0127780 or KEI_RS0100270 or KEI_RS0110285 or KEI_RS0105015 or KEI_RS0108265 or KEI_RS0100475 or KEI_RS0109590 or KEI_RS0133305 or KEI_RS0108175 or KEI_RS0101315 or KEI_RS0115700 or KEI_RS0121525 or KEI_RS0100300 or KEI_RS0100080 or KEI_RS0119840 or KEI_RS0127605.
- H2O + (R)-S-lactoylglutathionate(1-) => Reduced glutathione + H+ + D-lactate in the cytosol. Hydroxyacylglutathione Hydrolase (EC 3.1.2.6), encoded by KEI_RS0123880.
- H2O + (S)-lactaldehyde + NAD+ => 2 H+ + L-lactate + NADH in the cytosol. Lactaldehyde Dehydrogenase (EC 1.2.1.22), encoded by KEI_RS0120365.
- 2 Ferricytochrome c + L-lactate => 2 Ferrocytochrome C + 2 H+ + Pyruvate in the cytosol. L-Lactate dehydrogenase, irreversible, encoded by KEI_RS0112720 or KEI_RS0102045.
- H2O + Pyruvate + Ubiquinone-8 => Acetate + CO2 + Ubiquinol-8 in the cytosol. pyruvate oxidase (EC 1.2.2.2), encoded by KEI_RS0127015.
- L-lactate + Ubiquinone-8 => Pyruvate + Ubiquinol-8 in the cytosol. L-Lactate dehydrogenase (ubiquinone) (EC 1.1.2.3), encoded by KEI_RS0112720 or KEI_RS0102045.
- L-lactate + Menaquinone 8 => Menaquinol 8 + Pyruvate in the cytosol. L-Lactate dehydrogenase (menaquinone) (EC 1.1.2.3), encoded by KEI_RS0112720 or KEI_RS0102045.
- H+ + Oxaloacetate + phosphate <=> CO2 + H2O + Phosphoenolpyruvate in the cytosol. phosphoenolpyruvate carboxylase, reversible (EC 4.1.1.31), encoded by KEI_RS0124390.
- glycerone + Phosphoenolpyruvate => Dihydroxyacetone phosphate + Pyruvate in the cytosol. Dihydroxyacetone phosphotransferase (EC 2.7.1.121), encoded by KEI_RS0106695 or (KEI_RS0106700 or KEI_RS0109270).

Genes: KEI_RS0104400, KEI_RS0134615, KEI_RS0114040, KEI_RS0100085, KEI_RS0117880, KEI_RS0131815, KEI_RS0126120, KEI_RS0132310, KEI_RS0108250, KEI_RS0132375, KEI_RS35290, KEI_RS0131910, KEI_RS0108980, KEI_RS0118000, KEI_RS0108720, KEI_RS0105685, KEI_RS0100135, KEI_RS0133310, KEI_RS0111795, KEI_RS0110710, KEI_RS0103900, KEI_RS0120485, KEI_RS0110165, KEI_RS0132245, KEI_RS0131120, KEI_RS0121755, KEI_RS0130070, KEI_RS0126350, KEI_RS0131820, KEI_RS0122455, KEI_RS0113160, KEI_RS0127780, KEI_RS0100270, KEI_RS0110285, KEI_RS0105015, KEI_RS0108265, KEI_RS0100475, KEI_RS0109590, KEI_RS0133305, KEI_RS0108175, KEI_RS0101315, KEI_RS0115700, KEI_RS0121525, KEI_RS0100300, KEI_RS0100080, KEI_RS0119840, KEI_RS0127605, KEI_RS0106695, KEI_RS0106700, KEI_RS0109270, KEI_RS0123880, KEI_RS0120365, KEI_RS0112720, KEI_RS0102045, KEI_RS0127015, KEI_RS0124390, KEI_RS0131115